dTDP-sibirosamine biosynthesis in an organism or community that the file does not name
Subsystem of output (mishakula-group/BioEMMA_article), a genome-scale metabolic model of an organism or community that the file does not name. It holds 3 reactions and 5 genes.

reaction | equation | compartment | EC | gene rule | PMID
rxn01675_c0: dTTP:alpha-D-glucose-1-phosphate thymidylyltransferase | Glucose-1-phosphate + TTP <-> PPi + dTDPglucose | cytosol | 2.7.7.24 | BJKHBEAE_03064 or BJKHBEAE_03271 | -
rxn01997_c0: dTDPglucose 4,6-hydro-lyase | dTDPglucose -> H2O + dTDP-4-oxo-6-deoxy-D-glucose | cytosol | 4.2.1.46 | BJKHBEAE_03063 or BJKHBEAE_03273 | -
rxn02000_c0: dTDP-4-dehydro-6-deoxy-D-glucose 3,5-epimerase | dTDP-4-oxo-6-deoxy-D-glucose <-> dTDP-4-oxo-L-rhamnose | cytosol | 5.1.3.13 | BJKHBEAE_03270 | -